A KEGG organism pathway
Organism: Bibersteinia trehalosi USDA-ARS-USMARC-189 (Prokaryotes > Bacteria > other Gammaproteobacteria > Bibersteinia)
Derived from the reference map by orthology, which does not show that the pathway is active here.

[Reaction sequence 1]
(1) Nitrate => Nitrite. Nitrite + Acceptor + H2O <=> Nitrate + Reduced acceptor (R00798, EC 1.7.99.-). Catalysed by nitrate reductase (cytochrome): F543_6280; nitrate reductase (cytochrome), electron transfer subunit: F543_6310. Alternatively: 2 Ferrocytochrome + Nitrate <=> 2 Ferricytochrome + Nitrite + H2O (R03071, EC 1.9.6.1). Catalysed by nitrate reductase (cytochrome): F543_6280.
(2) Nitrite => Ammonia. Ammonia + 2 H2O + 6 Ferricytochrome c <=> Nitrite + 6 Ferrocytochrome c + 6 H+ (R05712, EC 1.7.2.2). Catalysed by nitrite reductase (cytochrome c-552): F543_19050.

The pathway described above: Nitrogen cycle - Bibersteinia trehalosi USDA-ARS-USMARC-189
KEGG pathway btrh01310
Class: Pathway map
